One subsystem of iCN718 strain model 470.2669, a genome-scale metabolic model of Acinetobacter baumannii strain 470.2669: 14 reactions and 27 genes.

reaction | equation | compartment | EC | gene rule | PMID
Branched-chain-amino-acid transaminase | (S)-3-Methyl-2-oxopentanoate + L-Glutamate <-> 2-Oxoglutarate + L-Isoleucine | cytosol | - | ABAYE0577 | -
ACCDH | Butanoyl-CoA + FAD <-> 3-Methylbut-2-enoyl-CoA + FADH2 | cytosol | - | (ABAYE0476 or ABAYE2013) or ABAYE2288 | -
HVE | 3-Hydroxyisovaleryl-CoA <-> 3-Methylbut-2-enoyl-CoA + H2O | cytosol | - | - | -
MCTC_1 | 3-Methylbut-2-enoyl-CoA + ATP C10H12N5O13P3 + Bicarbonate -> 3-Methylglutaconyl-CoA + ADP C10H12N5O10P2 + Phosphate | cytosol | - | ABAYE3079 | -
HACDH | H+ + (S)-Methylmalonate semialdehyde + NADH <-> S-3-hydroxyisobutyrate + NAD+ | cytosol | - | ABAYE1411 or ABAYE2460 or ABAYE3470 | -
HIBUTD | S-3-hydroxyisobutyrate + NAD+ -> H+ + Malonate semialdehyde + NADH | cytosol | - | ABAYE3767 | -
MADH | (S)-Methylmalonate semialdehyde + NAD+ -> CO2 + Methylmalonate + NADH | cytosol | - | ABAYE1028 or ABAYE1460 or ABAYE2333 or ABAYE2837 | -
R02661 | FAD + Isobutyryl-CoA <-> 2-Methylprop-2-enoyl-CoA + FADH2 | cytosol | - | ABAYE0476 or ABAYE2013 | -
3-hydroxyacyl-CoA dehydratase (3-hydroxyisobutyryl-CoA) (mitochondria) | 2-Methylprop-2-enoyl-CoA + H2O -> (S)-3-Hydroxyisobutyryl-CoA | cytosol | 4.2.1.17 | ABAYE0482 or ABAYE0915 or ABAYE2065 or ABAYE2290 or ABAYE2304 or ABAYE2311 or ABAYE2369 or ABAYE2370 or ABAYE2852 or ABAYE3186 or ABAYE3763 or ABAYE3764 | -
2-oxoisovalerate dehydrogenase (acylating; 3-methyl-2-oxopentanoate) | 2-Methylbutanoyl-CoA + FAD <-> Trans-2-Methylbut-2-enoyl-CoA + FADH2 | cytosol | 1.3.99.3 | ABAYE0476 or ABAYE2013 | -
2 Methylprop 2 enoyl CoA  2 Methylbut 2 enoyl CoA | Trans-2-Methylbut-2-enoyl-CoA + H2O -> (S)-3-Hydroxy-2-methylbutyryl-CoA | cytosol | 4.2.1.17 | ABAYE0482 or ABAYE0915 or ABAYE2065 or ABAYE2290 or ABAYE2304 or ABAYE2311 or ABAYE2369 or ABAYE2370 or ABAYE2852 or ABAYE3186 or ABAYE3763 or ABAYE3764 | -
3 hydroxyacyl CoA dehydrogenase  2 Methylacetoacetyl CoA | (S)-3-Hydroxy-2-methylbutyryl-CoA + NAD+ <-> 2-Methyl-3-acetoacetyl-CoA + H+ + NADH | cytosol | 1.1.1.178, 1.1.1.35 | ABAYE1411 or ABAYE2460 or ABAYE3470 | -
2-Methylacetyl-CoA thiolase | 2-Methyl-3-acetoacetyl-CoA + CoA -> Acetyl-CoA + Propanoyl-CoA | cytosol | 2.3.1.16, 2.3.1.9 | ABAYE3471 | -
OOAP | L-Alanine + (S)-Methylmalonate semialdehyde <-> L-3-Aminoisobutanoate + Pyruvate | cytosol | - | ABAYE1295 | -

Subsystem: Valine, leucine and isoleucine degradation